Phenylalanine, tyrosine and tryptophan biosynthesis in an organism or community that the file does not name
Subsystem of SRR9222072.asm1 (Gibbons-Lab/2021_microbiome_course_data), a genome-scale metabolic model of an organism or community that the file does not name. It holds 3 reactions and 2 genes.
The model file names no subsystems; reactions are grouped by the subsystem or pathway that their identifiers have in BiGG, VMH, KEGG or MetaCyc, so a group may be only a fragment of its pathway.

- L-Arogenate => CO2 + H2O + L-Phenylalanine in the cytosol. L-Arogenate hydro-lyase (EC 4.2.1.51, 4.2.1.91), encoded by k79_28_44. Rhea 12536, 12537; KEGG R00691; MetaNetX MNXR95958.
- NADP+ + Quinate <=> 3-Dehydroquinate + H+ + NADPH in the cytosol. Quinate dehydrogenase  NADP, encoded by k79_110_11.
- Chorismate + Ammonium => Anthranilate + H2O + H+ + Pyruvate in the cytosol. Anthranilate synthase 2 (EC 4.1.3.27), no gene assigned. KEGG R00985; MetaNetX MNXR95844.